# Nicotinate and nicotinamide metabolism - Propionibacterium freudenreichii subsp. freudenreichii DSM 20271
KEGG pathway pfre00760
Organism: Propionibacterium freudenreichii subsp. freudenreichii DSM 20271 (Prokaryotes > Bacteria > Actinomycetota > Propionibacterium)
The steps and any description are KEGG's general ones. This genome's genes are matched to them by orthology.
Class: Metabolism > Metabolism of cofactors and vitamins

NAD biosynthesis, aspartate => quinolinate => NAD (module M00115, complete in this genome)
1. L-Aspartate => Iminoaspartate. L-Aspartate + Oxygen <=> Iminoaspartate + Hydrogen peroxide (R00481, EC 1.4.3.16). Catalysed by L-aspartate oxidase: RM25_2040, RM25_1251.
2. Iminoaspartate => Quinolinate. Quinolinate + 2 H2O + Orthophosphate <=> Iminoaspartate + Glycerone phosphate (R04292, EC 2.5.1.72). Catalysed by quinolinate synthase: RM25_1250.
3. Quinolinate => Nicotinate D-ribonucleotide. Nicotinate D-ribonucleotide + Diphosphate + CO2 <=> Quinolinate + 5-Phospho-alpha-D-ribose 1-diphosphate (R03348, EC 2.4.2.19). Catalysed by nicotinate-nucleotide pyrophosphorylase (carboxylating): RM25_1252.
4. Nicotinate D-ribonucleotide <=> Deamino-NAD+. ATP + Nicotinate D-ribonucleotide <=> Diphosphate + Deamino-NAD+ (R03005, EC 2.7.7.18). Catalysed by nicotinate-nucleotide adenylyltransferase: RM25_0811.
5. Deamino-NAD+ => NAD+. ATP + Deamino-NAD+ + L-Glutamine + H2O <=> AMP + Diphosphate + NAD+ + L-Glutamate (R00257, EC 6.3.5.1). Catalysed by NAD+ synthase (glutamine-hydrolysing): RM25_0111.

Further reactions
- Succinate semialdehyde => Succinate. Succinate semialdehyde + NAD+ + H2O <=> Succinate + NADH + H+ (R00713, EC 1.2.1.16). Catalysed by succinate-semialdehyde dehydrogenase / glutarate-semialdehyde dehydrogenase: RM25_1453.
- Succinate semialdehyde => Succinate. Succinate semialdehyde + NADP+ + H2O <=> Succinate + NADPH + H+ (R00714, EC 1.2.1.16, 1.2.1.79). Catalysed by succinate-semialdehyde dehydrogenase / glutarate-semialdehyde dehydrogenase: RM25_1453.
- Nicotinate D-ribonucleotide <=> Nicotinate. Nicotinate D-ribonucleotide + Diphosphate + ADP + Orthophosphate <=> Nicotinate + 5-Phospho-alpha-D-ribose 1-diphosphate + ATP + H2O + H+ (R01724, EC 6.3.4.21). Catalysed by nicotinate phosphoribosyltransferase: RM25_0722.
- Deamino-NAD+ => Nicotinate D-ribonucleotide. Deamino-NAD+ + H2O <=> AMP + Nicotinate D-ribonucleotide (R03004, EC 3.6.1.22). Catalysed by NAD+ diphosphatase: RM25_1189.
- Nicotinamide => Nicotinate. Nicotinamide + H2O <=> Nicotinate + Ammonia (R01268, EC 3.5.1.19). Catalysed by nicotinamidase/pyrazinamidase: RM25_0104.
- NAD+ => Nicotinamide D-ribonucleotide. NAD+ + H2O <=> AMP + Nicotinamide D-ribonucleotide (R00103, EC 3.6.1.22). Catalysed by NAD+ diphosphatase: RM25_1189.
- Nicotinamide D-ribonucleotide <=> NAD+. ATP + Nicotinamide D-ribonucleotide <=> Diphosphate + NAD+ (R00137, EC 2.7.7.18). Catalysed by nicotinate-nucleotide adenylyltransferase: RM25_0811.
- NAD+ => NADP+. ATP + NAD+ <=> ADP + NADP+ (R00104, EC 2.7.1.23). Catalysed by NAD+ kinase: RM25_1303.
- NAD+ => Nicotinamide. NAD+ + Histone N6-acetyl-L-lysine + H2O <=> Nicotinamide + Histone-L-lysine + O-Acetyl-ADP-ribose + H+ (R10633, EC 2.3.1.286). Catalysed by NAD-dependent protein deacetylase/lipoamidase: RM25_0152.
- NAD+ => Nicotinamide. NAD+ + Protein N6-acetyl-L-lysine + H2O <=> Nicotinamide + Protein lysine + O-Acetyl-ADP-ribose + H+ (R10634, EC 2.3.1.286). Catalysed by NAD-dependent protein deacetylase/lipoamidase: RM25_0152.
- NAD+ <=> NADP+. NADPH + NAD+ + H+ <=> NADP+ + NADH + H+ (R13176, EC 7.1.1.1). Catalysed by proton-translocating NAD(P)+ transhydrogenase subunit alpha: RM25_2024; proton-translocating NAD(P)+ transhydrogenase subunit beta: RM25_2023.
- Nicotinamide D-ribonucleotide => Nicotinate D-ribonucleotide. Nicotinamide D-ribonucleotide + H2O <=> Nicotinate D-ribonucleotide + Ammonia (R02322, EC 3.5.1.42). Catalysed by nicotinamide-nucleotide amidase: RM25_0878.

Modules complete in this genome
- NAD biosynthesis, aspartate => quinolinate => NAD (M00115)
